One subsystem of AGORA 1.03 Bacteroides sp. 4_3_47FAA, a genome-scale metabolic model of Bacteroides sp. 4_3_47FAA: 18 reactions and 6 genes.

reaction | equation | compartment | EC | gene rule | PMID
Hydrolysis of L-alanyl-L-aspartate | L-alanyl-L-aspartate + Water <-> L-alanine + L-aspartate(1-) | cytosol | - | 457394.3.peg.1331 or 457394.3.peg.1596 or 457394.3.peg.1596 or 457394.3.peg.1874 or 457394.3.peg.2108 or 457394.3.peg.346 or 457394.3.peg.471 | -
Hydrolysis of L-alanyl-L-glutamine | L-alanyl-L-glutamine + Water <-> L-alanine + L-glutamine | cytosol | - | 457394.3.peg.1331 or 457394.3.peg.1596 or 457394.3.peg.1596 or 457394.3.peg.1874 or 457394.3.peg.2108 or 457394.3.peg.346 or 457394.3.peg.471 | -
Hydrolysis of L-alanyl-L-glutamate | L-alanyl-L-glutamate + Water <-> L-alanine + L-glutamate(1-) | cytosol | - | 457394.3.peg.1331 or 457394.3.peg.1596 or 457394.3.peg.1596 or 457394.3.peg.1874 or 457394.3.peg.2108 or 457394.3.peg.346 or 457394.3.peg.471 | -
Hydrolysis of L-alanylglycine | L-alanylglycine + Water <-> L-alanine + Glycine | cytosol | - | 457394.3.peg.1331 or 457394.3.peg.1596 or 457394.3.peg.1596 or 457394.3.peg.1874 or 457394.3.peg.2108 or 457394.3.peg.346 or 457394.3.peg.471 | -
Hydrolysis of L-alanyl-L-histidine | L-alanyl-L-histidine + Water <-> L-alanine + L-histidine | cytosol | - | 457394.3.peg.1331 or 457394.3.peg.1596 or 457394.3.peg.1596 or 457394.3.peg.1874 or 457394.3.peg.2108 or 457394.3.peg.346 or 457394.3.peg.471 | -
Hydrolysis of L-alanyl-L-leucine | L-alanyl-L-leucine + Water <-> L-alanine + L-leucine | cytosol | - | 457394.3.peg.1331 or 457394.3.peg.1596 or 457394.3.peg.1596 or 457394.3.peg.1874 or 457394.3.peg.2108 or 457394.3.peg.346 or 457394.3.peg.471 | -
Hydrolysis of L-alanyl-L-threonine | L-alanyl-L-threonine + Water <-> L-alanine + L-threonine | cytosol | - | 457394.3.peg.1331 or 457394.3.peg.1596 or 457394.3.peg.1596 or 457394.3.peg.1874 or 457394.3.peg.2108 or 457394.3.peg.346 or 457394.3.peg.471 | -
Hydrolysis of L-methionyl-L-alanine | Water + L-methionyl-L-alanine <-> L-alanine + L-methionine | cytosol | - | 457394.3.peg.1331 or 457394.3.peg.1596 or 457394.3.peg.1596 or 457394.3.peg.1874 or 457394.3.peg.2108 or 457394.3.peg.346 or 457394.3.peg.471 | -
Hydrolysis of Glycyl-L-methionine | Glycyl-L-methionine + Water <-> Glycine + L-methionine | cytosol | - | 457394.3.peg.1331 or 457394.3.peg.1596 or 457394.3.peg.1596 or 457394.3.peg.1874 or 457394.3.peg.2108 or 457394.3.peg.346 or 457394.3.peg.471 | -
Hydrolysis of Glycyl-L-asparagine | Glycyl-L-asparagine + Water <-> L-asparagine + Glycine | cytosol | - | 457394.3.peg.1331 or 457394.3.peg.1596 or 457394.3.peg.1596 or 457394.3.peg.1874 or 457394.3.peg.2108 or 457394.3.peg.346 or 457394.3.peg.471 | -
Hydrolysis of Glycyl-L-aspartate | Glycyl-L-aspartate + Water <-> L-aspartate(1-) + Glycine | cytosol | - | 457394.3.peg.1331 or 457394.3.peg.1596 or 457394.3.peg.1596 or 457394.3.peg.1874 or 457394.3.peg.2108 or 457394.3.peg.346 or 457394.3.peg.471 | -
Hydrolysis of Glycyl-L-glutamine | Glycyl-L-glutamine + Water <-> L-glutamine + Glycine | cytosol | - | 457394.3.peg.1331 or 457394.3.peg.1596 or 457394.3.peg.1596 or 457394.3.peg.1874 or 457394.3.peg.2108 or 457394.3.peg.346 or 457394.3.peg.471 | -
Hydrolysis of Glycyl-L-glutamate | Glycyl-L-glutamate + Water <-> L-glutamate(1-) + Glycine | cytosol | - | 457394.3.peg.1331 or 457394.3.peg.1596 or 457394.3.peg.1596 or 457394.3.peg.1874 or 457394.3.peg.2108 or 457394.3.peg.346 or 457394.3.peg.471 | -
Hydrolysis of Glycylleucine | Glycylleucine + Water <-> Glycine + L-leucine | cytosol | 3.4.11.2 | 457394.3.peg.1331 or 457394.3.peg.1596 or 457394.3.peg.1596 or 457394.3.peg.1874 or 457394.3.peg.2108 or 457394.3.peg.346 or 457394.3.peg.471 | -
Hydrolysis of Glycylphenylalanine | Glycylphenylalanine + Water <-> Glycine + L-phenylalanine | cytosol | 3.4.11.2, 3.4.13 | 457394.3.peg.1331 or 457394.3.peg.1596 or 457394.3.peg.1596 or 457394.3.peg.1874 or 457394.3.peg.2108 or 457394.3.peg.346 or 457394.3.peg.471 | -
Hydrolysis of Prolylglycine | Glycylproline + Water <-> Glycine + L-proline | cytosol | 3.4.13.18 | 457394.3.peg.1331 or 457394.3.peg.1596 or 457394.3.peg.1596 or 457394.3.peg.1874 or 457394.3.peg.2108 or 457394.3.peg.346 or 457394.3.peg.471 | -
Hydrolysis of Glycyl-L-tyrosine | Glycyl-L-tyrosine + Water <-> Glycine + L-tyrosine | cytosol | - | 457394.3.peg.1331 or 457394.3.peg.1596 or 457394.3.peg.1596 or 457394.3.peg.1874 or 457394.3.peg.2108 or 457394.3.peg.346 or 457394.3.peg.471 | -
Gly-Cys aminopeptidase | Gly-Cys + Water -> L-cysteine + Glycine | cytosol | - | 457394.3.peg.1331 or 457394.3.peg.1596 or 457394.3.peg.1596 or 457394.3.peg.1874 or 457394.3.peg.2108 or 457394.3.peg.346 or 457394.3.peg.471 | -

Subsystem: Peptide metabolism